Pathway: Biosynthesis of cofactors - Brettanomyces nanus
KEGG pathway bnn01240
Organism: Brettanomyces nanus (Eukaryotes > Fungi > Ascomycetes > Pichiomycetes)
Genes are placed on KEGG's reference pathway by orthology. The organism may not use every step.
Class: Pathway map

Ubiquinone biosynthesis, eukaryotes, 4-hydroxybenzoate + polyprenyl-PP => ubiquinone (module M00128, complete in this genome):
(1) 4-Hydroxybenzoate + all-trans-Polyprenyl diphosphate => 4-Hydroxy-3-polyprenylbenzoate. all-trans-Polyprenyl diphosphate + 4-Hydroxybenzoate <=> 4-Hydroxy-3-polyprenylbenzoate + Diphosphate (R05000, EC 2.5.1.39). Catalysed by 4-hydroxybenzoate polyprenyltransferase: FOA43_004576.
(2) 4-Hydroxy-3-polyprenylbenzoate => 3,4-Dihydroxy-5-polyprenylbenzoate. 4-Hydroxy-3-polyprenylbenzoate + 2 Reduced [2Fe-2S] ferredoxin + Oxygen + 2 H+ <=> 3,4-Dihydroxy-5-polyprenylbenzoate + 2 Oxidized [2Fe-2S] ferredoxin + H2O (R08770, EC 1.14.15.45). Catalysed by 4-hydroxy-3-polyprenylbenzoate 5-hydroxylase / 2-methoxy-6-polyprenylphenol 4-hydroxylase: FOA43_004473.
(3) 3,4-Dihydroxy-5-polyprenylbenzoate => 3-Methoxy-4-hydroxy-5-polyprenylbenzoate. 3,4-Dihydroxy-5-polyprenylbenzoate + S-Adenosyl-L-methionine <=> 3-Methoxy-4-hydroxy-5-polyprenylbenzoate + S-Adenosyl-L-homocysteine (R08771, EC 2.1.1.114). Catalysed by polyprenyldihydroxybenzoate methyltransferase / 3-demethylubiquinol 3-O-methyltransferase: FOA43_003734.
(4) 3-Methoxy-4-hydroxy-5-polyprenylbenzoate => 2-Polyprenyl-6-methoxyphenol. 3-Methoxy-4-hydroxy-5-polyprenylbenzoate <=> 2-Polyprenyl-6-methoxyphenol + CO2 (R08772, EC 4.1.1.130). Catalysed by 4-hydroxy-3-methoxy-5-polyprenylbenzoate decarboxylase: FOA43_002389.
(5) 2-Polyprenyl-6-methoxyphenol => 2-Methoxy-6-all-trans-polyprenyl-1,4-benzoquinol. 2-Polyprenyl-6-methoxyphenol + 2 Reduced [2Fe-2S] ferredoxin + Oxygen + 2 H+ <=> 2-Methoxy-6-all-trans-polyprenyl-1,4-benzoquinol + 2 Oxidized [2Fe-2S] ferredoxin + H2O (R13426, EC 1.14.15.46). Catalysed by 4-hydroxy-3-polyprenylbenzoate 5-hydroxylase / 2-methoxy-6-polyprenylphenol 4-hydroxylase: FOA43_004473.
(6) 2-Methoxy-6-all-trans-polyprenyl-1,4-benzoquinol => 5-Methoxy-2-methyl-3-(all-trans-polyprenyl)benzene-1,4-diol. S-Adenosyl-L-methionine + 2-Methoxy-6-all-trans-polyprenyl-1,4-benzoquinol <=> S-Adenosyl-L-homocysteine + 5-Methoxy-2-methyl-3-(all-trans-polyprenyl)benzene-1,4-diol (R09737, EC 2.1.1.201). Catalysed by 2-methoxy-6-polyprenyl-1,4-benzoquinol methylase: COQ5 (FOA43_001644).
(7) 5-Methoxy-2-methyl-3-(all-trans-polyprenyl)benzene-1,4-diol => 2-Polyprenyl-3-methyl-6-methoxy-1,4-benzoquinone. Reaction R13456. No gene is listed for this step.
(8) 2-Polyprenyl-3-methyl-6-methoxy-1,4-benzoquinone => 2-Polyprenyl-3-methyl-5-hydroxy-6-methoxy-1,4-benzoquinone. Reaction R13408. No gene is listed for this step.
(9) 2-Polyprenyl-3-methyl-5-hydroxy-6-methoxy-1,4-benzoquinone => Ubiquinone. 2-Polyprenyl-3-methyl-5-hydroxy-6-methoxy-1,4-benzoquinone + S-Adenosyl-L-methionine <=> Ubiquinone + S-Adenosyl-L-homocysteine (R08781, EC 2.1.1.64). Catalysed by polyprenyldihydroxybenzoate methyltransferase / 3-demethylubiquinol 3-O-methyltransferase: FOA43_003734.

De novo pyrimidine biosynthesis, glutamine (+ PRPP) => UMP (module M00051, complete in this genome):
(1) L-Glutamine => Carbamoyl phosphate. 2 ATP + L-Glutamine + HCO3- + H2O <=> 2 ADP + Orthophosphate + L-Glutamate + Carbamoyl phosphate (R00575, EC 6.3.5.5). Catalysed by carbamoyl-phosphate synthase large subunit: CPA2 (FOA43_004095); carbamoyl-phosphate synthase small subunit: CPA1 (FOA43_003578); carbamoyl-phosphate synthase / aspartate carbamoyltransferase: URA2 (FOA43_002511).
(2) Carbamoyl phosphate => N-Carbamoyl-L-aspartate. Carbamoyl phosphate + L-Aspartate <=> Orthophosphate + N-Carbamoyl-L-aspartate (R01397, EC 2.1.3.2). Catalysed by carbamoyl-phosphate synthase / aspartate carbamoyltransferase: URA2.
(3) N-Carbamoyl-L-aspartate => (S)-Dihydroorotate. (S)-Dihydroorotate + H2O <=> N-Carbamoyl-L-aspartate (R01993, EC 3.5.2.3). Catalysed by dihydroorotase: FOA43_003773.
(4) (S)-Dihydroorotate => Orotate. (S)-Dihydroorotate + Quinone <=> Orotate + Hydroquinone (R01868, EC 1.3.5.2). Catalysed by dihydroorotate dehydrogenase: FOA43_000570.
(5) Orotate + 5-Phospho-alpha-D-ribose 1-diphosphate => Orotidine 5'-phosphate. Orotidine 5'-phosphate + Diphosphate <=> Orotate + 5-Phospho-alpha-D-ribose 1-diphosphate (R01870, EC 2.4.2.10). Catalysed by orotate phosphoribosyltransferase: FOA43_004343.
(6) Orotidine 5'-phosphate => UMP. Orotidine 5'-phosphate <=> UMP + CO2 (R00965, EC 4.1.1.23). Catalysed by orotidine-5'-phosphate decarboxylase: URA3 (FOA43_000786).

Adenine ribonucleotide biosynthesis, IMP => ADP,ATP (module M00049, complete in this genome):
(1) IMP => N6-(1,2-Dicarboxyethyl)-AMP. GTP + IMP + L-Aspartate <=> GDP + Orthophosphate + N6-(1,2-Dicarboxyethyl)-AMP (R01135, EC 6.3.4.4). Catalysed by adenylosuccinate synthase: FOA43_000173.
(2) N6-(1,2-Dicarboxyethyl)-AMP => AMP. N6-(1,2-Dicarboxyethyl)-AMP <=> Fumarate + AMP (R01083, EC 4.3.2.2). Catalysed by adenylosuccinate lyase: ADE13 (FOA43_002667).
(3) AMP => ADP. ATP + AMP <=> 2 ADP (R00127, EC 2.7.4.3). Catalysed by adenylate kinase: ADK1 (FOA43_004747); adenylate kinase: FOA43_000356. Alternatively: Nucleoside triphosphate + AMP <=> NDP + ADP (R00333, EC 2.7.4.10). Catalysed by nucleoside-triphosphate--adenylate kinase: ADK2 (FOA43_004651).
(4) ADP => ATP. ATP + NDP <=> ADP + Nucleoside triphosphate (R00331, EC 2.7.4.6). Catalysed by nucleoside-diphosphate kinase: NDK1 (FOA43_000051).

Pyrimidine ribonucleotide biosynthesis, UMP => UDP/UTP,CDP/CTP (module M00052, complete in this genome):
(1) UMP <=> UDP. ATP + UMP <=> ADP + UDP (R00158, EC 2.7.4.14). Catalysed by UMP-CMP kinase: URA6 (FOA43_004544).
(2) UDP <=> UTP. ATP + UDP <=> ADP + UTP (R00156, EC 2.7.4.6). Catalysed by nucleoside-diphosphate kinase: NDK1.
(3) UTP => CTP. ATP + UTP + Ammonia <=> ADP + Orthophosphate + CTP (R00571, EC 6.3.4.2). Catalysed by CTP synthase: URA7 (FOA43_004691). Alternatively: ATP + UTP + L-Glutamine + H2O <=> ADP + Orthophosphate + CTP + L-Glutamate (R00573, EC 6.3.4.2). Catalysed by CTP synthase: URA7.
(4) CTP <=> CDP. ATP + CDP <=> ADP + CTP (R00570, EC 2.7.4.6). Catalysed by nucleoside-diphosphate kinase: NDK1.

Coenzyme A biosynthesis, pantothenate => CoA (module M00120, complete in this genome):
(1) Pantothenate => D-4'-Phosphopantothenate. ATP + Pantothenate <=> ADP + D-4'-Phosphopantothenate (R03018, EC 2.7.1.33). Catalysed by type II pantothenate kinase: FOA43_004601.
(2) D-4'-Phosphopantothenate => (R)-4'-Phosphopantothenoyl-L-cysteine. ATP + D-4'-Phosphopantothenate + L-Cysteine <=> AMP + Diphosphate + (R)-4'-Phosphopantothenoyl-L-cysteine (R04230, EC 6.3.2.51). Catalysed by phosphopantothenate---cysteine ligase (ATP): FOA43_004190.
(3) (R)-4'-Phosphopantothenoyl-L-cysteine => Pantetheine 4'-phosphate. (R)-4'-Phosphopantothenoyl-L-cysteine <=> Pantetheine 4'-phosphate + CO2 (R03269, EC 4.1.1.36). Catalysed by phosphopantothenoylcysteine decarboxylase: FOA43_001222.
(4) Pantetheine 4'-phosphate => Dephospho-CoA. ATP + Pantetheine 4'-phosphate <=> Diphosphate + Dephospho-CoA (R03035, EC 2.7.7.3). Catalysed by pantetheine-phosphate adenylyltransferase: FOA43_003365.
(5) Dephospho-CoA => CoA. ATP + Dephospho-CoA <=> ADP + CoA (R00130, EC 2.7.1.24). Catalysed by dephospho-CoA kinase: FOA43_002392.

Pantothenate biosynthesis, 2-oxoisovalerate/spermine => pantothenate (module M00913, complete in this genome):
(1) 3-Methyl-2-oxobutanoic acid => 2-Dehydropantoate. 5,10-Methylenetetrahydrofolate + 3-Methyl-2-oxobutanoic acid + H2O <=> Tetrahydrofolate + 2-Dehydropantoate (R01226, EC 2.1.2.11). Catalysed by 3-methyl-2-oxobutanoate hydroxymethyltransferase: FOA43_001220.
(2) 2-Dehydropantoate => (R)-Pantoate. (R)-Pantoate + NADP+ <=> 2-Dehydropantoate + NADPH + H+ (R02472, EC 1.1.1.169). Catalysed by 2-dehydropantoate 2-reductase: FOA43_002395, FOA43_004012.
(3) New starting compound: Spermine => 3-Aminopropanal. Spermine + Oxygen + H2O <=> Spermidine + 3-Aminopropanal + Hydrogen peroxide (R09076, EC 1.5.3.17). Catalysed by polyamine oxidase: FOA43_000015, FOA43_002928.
(4) 3-Aminopropanal => beta-Alanine. 3-Aminopropanal + NAD+ + H2O <=> beta-Alanine + NADH + H+ (R00904, EC 1.2.1.3). Catalysed by aldehyde dehydrogenase (NAD+): FOA43_000389, FOA43_001185, FOA43_001480, FOA43_001655, FOA43_001997, ALD4 (FOA43_004368).
(5) (R)-Pantoate + beta-Alanine => Pantothenate. ATP + (R)-Pantoate + beta-Alanine <=> AMP + Diphosphate + Pantothenate (R02473, EC 6.3.2.1). Catalysed by pantoate--beta-alanine ligase: FOA43_003181.

C1-unit interconversion, eukaryotes (module M00141, complete in this genome):
(1) Tetrahydrofolate => 5,10-Methylenetetrahydrofolate. 5,10-Methylenetetrahydrofolate + Glycine + H2O <=> Tetrahydrofolate + L-Serine (R00945, EC 2.1.2.1). Catalysed by glycine hydroxymethyltransferase: SHM2 (FOA43_000594), SHM1 (FOA43_003298).
(2) 5,10-Methylenetetrahydrofolate <=> 5,10-Methenyltetrahydrofolate. 5,10-Methylenetetrahydrofolate + NADP+ <=> 5,10-Methenyltetrahydrofolate + NADPH (R01220, EC 1.5.1.5). Catalysed by methylenetetrahydrofolate dehydrogenase (NADP+) / methenyltetrahydrofolate cyclohydrolase / formyltetrahydrofolate synthetase: ADE3 (FOA43_000962), MIS1 (FOA43_002991).
(3) 5,10-Methenyltetrahydrofolate <=> 10-Formyltetrahydrofolate. 5,10-Methenyltetrahydrofolate + H2O <=> 10-Formyltetrahydrofolate + H+ (R01655, EC 3.5.4.9). Catalysed by methylenetetrahydrofolate dehydrogenase (NADP+) / methenyltetrahydrofolate cyclohydrolase / formyltetrahydrofolate synthetase: ADE3, MIS1.
(4) 10-Formyltetrahydrofolate => Tetrahydrofolate. Tetrahydrofolate + Formate + ATP <=> ADP + Orthophosphate + 10-Formyltetrahydrofolate (R00943, EC 6.3.4.3). Catalysed by methylenetetrahydrofolate dehydrogenase (NADP+) / methenyltetrahydrofolate cyclohydrolase / formyltetrahydrofolate synthetase: ADE3, MIS1.

Lipoic acid biosynthesis, octanoyl-CoA => dihydrolipoyl-E2 (module M00884, complete in this genome):
(1) Octanoyl-CoA => [Lipoyl-carrier protein E2]-N6-octanoyl-L-lysine. Octanoyl-CoA + Lipoyl-carrier protein E2 <=> [Lipoyl-carrier protein E2]-N6-octanoyl-L-lysine + CoA (R12431, EC 2.3.1.-). Catalysed by octanoyl-CoA:protein transferase: FOA43_003324.
(2) [Lipoyl-carrier protein E2]-N6-octanoyl-L-lysine => Enzyme N6-(dihydrolipoyl)lysine. [Lipoyl-carrier protein E2]-N6-octanoyl-L-lysine + [Fe-S] cluster scaffold protein carrying a [4Fe-4S]2+ cluster + 2 S-Adenosyl-L-methionine + 2 Reduced [2Fe-2S] ferredoxin + 8 H+ <=> Enzyme N6-(dihydrolipoyl)lysine + [Fe-S] cluster scaffold protein + 2 Hydrogen sulfide + 4 Fe2+ + 2 L-Methionine + 2 5'-Deoxyadenosine + 2 Oxidized [2Fe-2S] ferredoxin (R12423, EC 2.8.1.8). Catalysed by lipoyl synthase: FOA43_004587.

Tetrahydrofolate biosynthesis, GTP => THF (module M00126, partly present):
(1) GTP => Formamidopyrimidine nucleoside triphosphate. GTP + H2O <=> Formamidopyrimidine nucleoside triphosphate (R00428, EC 3.5.4.16). Catalysed by GTP cyclohydrolase IA: FOL2 (FOA43_002411).
(2) Formamidopyrimidine nucleoside triphosphate => 2,5-Diaminopyrimidine nucleoside triphosphate. Formamidopyrimidine nucleoside triphosphate + H2O <=> 2,5-Diaminopyrimidine nucleoside triphosphate + Formate (R05046, EC 3.5.4.16). Catalysed by GTP cyclohydrolase IA: FOL2.
(3) 2,5-Diaminopyrimidine nucleoside triphosphate <=> 2,5-Diamino-6-(5'-triphosphoryl-3',4'-trihydroxy-2'-oxopentyl)-amino-4-oxopyrimidine (R05048, EC 3.5.4.16). Catalysed by GTP cyclohydrolase IA: FOL2.
(4) 2,5-Diamino-6-(5'-triphosphoryl-3',4'-trihydroxy-2'-oxopentyl)-amino-4-oxopyrimidine => 7,8-Dihydroneopterin 3'-triphosphate. 7,8-Dihydroneopterin 3'-triphosphate + H2O <=> 2,5-Diamino-6-(5'-triphosphoryl-3',4'-trihydroxy-2'-oxopentyl)-amino-4-oxopyrimidine (R04639, EC 3.5.4.16). Catalysed by GTP cyclohydrolase IA: FOL2.
(5) 7,8-Dihydroneopterin 3'-triphosphate => Dihydroneopterin phosphate. Reaction R04638. No gene is listed for this step.
(6) Dihydroneopterin phosphate => 7,8-Dihydroneopterin. Reaction R04621. No gene is listed for this step.
- Alternative to steps 5-6: 7,8-Dihydroneopterin 3'-triphosphate => 7,8-Dihydroneopterin. 7,8-Dihydroneopterin 3'-triphosphate + 3 H2O <=> 7,8-Dihydroneopterin + 3 Orthophosphate (R04620, EC 3.1.3.1). Catalysed by alkaline phosphatase: FOA43_002114.
(7) 7,8-Dihydroneopterin => 6-(Hydroxymethyl)-7,8-dihydropterin. 7,8-Dihydroneopterin <=> Glycolaldehyde + 6-(Hydroxymethyl)-7,8-dihydropterin (R03504, EC 4.1.2.25). Catalysed by dihydroneopterin aldolase / 2-amino-4-hydroxy-6-hydroxymethyldihydropteridine diphosphokinase / dihydropteroate synthase: FOA43_004472.
(8) 6-(Hydroxymethyl)-7,8-dihydropterin => 6-Hydroxymethyl-7,8-dihydropterin diphosphate. ATP + 6-(Hydroxymethyl)-7,8-dihydropterin <=> AMP + 6-Hydroxymethyl-7,8-dihydropterin diphosphate (R03503, EC 2.7.6.3). Catalysed by dihydroneopterin aldolase / 2-amino-4-hydroxy-6-hydroxymethyldihydropteridine diphosphokinase / dihydropteroate synthase: FOA43_004472.
(9) From the product of step 7: 6-(Hydroxymethyl)-7,8-dihydropterin => Dihydropteroate. 6-(Hydroxymethyl)-7,8-dihydropterin + 4-Aminobenzoate <=> Dihydropteroate + H2O (R03066, EC 2.5.1.15). Catalysed by dihydroneopterin aldolase / 2-amino-4-hydroxy-6-hydroxymethyldihydropteridine diphosphokinase / dihydropteroate synthase: FOA43_004472.
(10) From the product of step 8: 6-Hydroxymethyl-7,8-dihydropterin diphosphate => Dihydropteroate. 6-Hydroxymethyl-7,8-dihydropterin diphosphate + 4-Aminobenzoate <=> Diphosphate + Dihydropteroate (R03067, EC 2.5.1.15). Catalysed by dihydroneopterin aldolase / 2-amino-4-hydroxy-6-hydroxymethyldihydropteridine diphosphokinase / dihydropteroate synthase: FOA43_004472.
(11) Dihydropteroate => Dihydrofolate. ATP + Dihydropteroate + L-Glutamate <=> ADP + Orthophosphate + Dihydrofolate (R02237, EC 6.3.2.12, 6.3.2.17). Catalysed by folylpolyglutamate synthase: FOA43_002925; dihydrofolate synthase: FOA43_001666.
(12) Dihydrofolate <=> Tetrahydrofolate. Tetrahydrofolate + NAD+ <=> Dihydrofolate + NADH + H+ (R00936, EC 1.5.1.3). Catalysed by dihydrofolate reductase: FOA43_000253. Alternatively: Tetrahydrofolate + NADP+ <=> Dihydrofolate + NADPH + H+ (R00939, EC 1.5.1.3). Catalysed by dihydrofolate reductase: FOA43_000253.

Heme biosynthesis, plants and bacteria, glutamate => heme (module M00121, partly present):
(1) L-Glutamate => L-Glutamyl-tRNA(Glu). tRNA(Glu) + L-Glutamate + ATP <=> L-Glutamyl-tRNA(Glu) + Diphosphate + AMP (R05578, EC 6.1.1.17). Catalysed by glutamyl-tRNA synthetase: FOA43_002720, GUS1 (FOA43_003147).
(2) L-Glutamyl-tRNA(Glu) => (S)-4-Amino-5-oxopentanoate. Reaction R04109. No gene is listed for this step.
(3) (S)-4-Amino-5-oxopentanoate => 5-Aminolevulinate. Reaction R02272. No gene is listed for this step.
(4) 5-Aminolevulinate => Porphobilinogen. 2 5-Aminolevulinate <=> Porphobilinogen + 2 H2O (R00036, EC 4.2.1.24). Catalysed by porphobilinogen synthase: HEM2 (FOA43_004676).
(5) Porphobilinogen => Hydroxymethylbilane. 4 Porphobilinogen + H2O <=> Hydroxymethylbilane + 4 Ammonia (R00084, EC 2.5.1.61). Catalysed by hydroxymethylbilane synthase: HEM3 (FOA43_003994).
(6) Hydroxymethylbilane => Uroporphyrinogen III. Hydroxymethylbilane <=> Uroporphyrinogen III + H2O (R03165, EC 4.2.1.75). Catalysed by uroporphyrinogen-III synthase: FOA43_002455.
(7) Uroporphyrinogen III => Coproporphyrinogen III. Uroporphyrinogen III <=> Coproporphyrinogen III + 4 CO2 (R03197, EC 4.1.1.37). Catalysed by uroporphyrinogen decarboxylase: HEM12 (FOA43_001475).
(8) Coproporphyrinogen III => Protoporphyrinogen IX. Coproporphyrinogen III + Oxygen <=> Protoporphyrinogen IX + 2 CO2 + 2 H2O (R03220, EC 1.3.3.3). Catalysed by coproporphyrinogen III oxidase: HEM13 (FOA43_000803).
(9) Protoporphyrinogen IX => Protoporphyrin. Protoporphyrinogen IX + 3 Oxygen <=> Protoporphyrin + 3 Hydrogen peroxide (R03222, EC 1.3.3.4). Catalysed by protoporphyrinogen/coproporphyrinogen III oxidase: FOA43_003588.
(10) Protoporphyrin => Heme. Reaction R00310. No gene is listed for this step.

NAD biosynthesis, tryptophan => quinolinate => NAD (module M00912, partly present):
(1) L-Tryptophan => L-Formylkynurenine. L-Tryptophan + Oxygen <=> L-Formylkynurenine (R00678, EC 1.13.11.52). Catalysed by indoleamine 2,3-dioxygenase: FOA43_000797.
(2) L-Formylkynurenine => L-Kynurenine. L-Formylkynurenine + H2O <=> Formate + L-Kynurenine (R01959, EC 3.5.1.9). Catalysed by kynurenine formamidase: FOA43_003411.
(3) L-Kynurenine => 3-Hydroxy-L-kynurenine. L-Kynurenine + Oxygen + NADPH + H+ <=> 3-Hydroxy-L-kynurenine + NADP+ + H2O (R01960, EC 1.14.13.9). Catalysed by kynurenine 3-monooxygenase: FOA43_003351.
(4) 3-Hydroxy-L-kynurenine => 3-Hydroxyanthranilate. 3-Hydroxy-L-kynurenine + H2O <=> 3-Hydroxyanthranilate + L-Alanine (R02668, EC 3.7.1.3). Catalysed by kynureninase: FOA43_002336.
(5) 3-Hydroxyanthranilate => 2-Amino-3-carboxymuconate semialdehyde. Reaction R02665. No gene is listed for this step.
(6) 2-Amino-3-carboxymuconate semialdehyde => Quinolinate. Quinolinate + H2O <=> 2-Amino-3-carboxymuconate semialdehyde (R04293). Non-enzymatic.
(7) Quinolinate => Nicotinate D-ribonucleotide. Nicotinate D-ribonucleotide + Diphosphate + CO2 <=> Quinolinate + 5-Phospho-alpha-D-ribose 1-diphosphate (R03348, EC 2.4.2.19). Catalysed by nicotinate-nucleotide pyrophosphorylase (carboxylating): BNA6 (FOA43_004386).
(8) Nicotinate D-ribonucleotide => Deamino-NAD+. ATP + Nicotinate D-ribonucleotide <=> Diphosphate + Deamino-NAD+ (R03005, EC 2.7.7.1, 2.7.7.18). Catalysed by nicotinamide mononucleotide adenylyltransferase: NMA1 (FOA43_002677).
(9) Deamino-NAD+ => NAD+. ATP + Deamino-NAD+ + L-Glutamine + H2O <=> AMP + Diphosphate + NAD+ + L-Glutamate (R00257, EC 6.3.5.1). Catalysed by NAD+ synthase (glutamine-hydrolysing): QNS1 (FOA43_000711).

Siroheme biosynthesis, glutamyl-tRNA => siroheme (module M00846, partly present):
(1) L-Glutamyl-tRNA(Glu) => (S)-4-Amino-5-oxopentanoate. Reaction R04109. No gene is listed for this step.
(2) (S)-4-Amino-5-oxopentanoate => 5-Aminolevulinate. Reaction R02272. No gene is listed for this step.
(3) 5-Aminolevulinate => Porphobilinogen. Reaction R00036 (HEM2), as in step 4 of module M00121.
(4) Porphobilinogen => Hydroxymethylbilane. Reaction R00084 (HEM3), as in step 5 of module M00121.
(5) Hydroxymethylbilane => Uroporphyrinogen III. Reaction R03165 (FOA43_002455), as in step 6 of module M00121.
(6) Uroporphyrinogen III => Precorrin 2. 2 S-Adenosyl-L-methionine + Uroporphyrinogen III <=> 2 S-Adenosyl-L-homocysteine + Precorrin 2 (R03194, EC 2.1.1.107). Catalysed by uroporphyrin-III C-methyltransferase: FOA43_004806.
(7) Precorrin 2 => Sirohydrochlorin. Precorrin 2 + NAD+ <=> Sirohydrochlorin + NADH + H+ (R03947, EC 1.3.1.76). Catalysed by precorrin-2 dehydrogenase / sirohydrochlorin ferrochelatase: FOA43_003079.
(8) Sirohydrochlorin => Siroheme. Siroheme + 2 H+ <=> Fe2+ + Sirohydrochlorin (R02864, EC 4.99.1.4). Catalysed by precorrin-2 dehydrogenase / sirohydrochlorin ferrochelatase: FOA43_003079.

Riboflavin biosynthesis, fungi, GTP => riboflavin/FMN/FAD (module M00911, partly present):
(1) GTP => 2,5-Diamino-6-(5-phospho-D-ribosylamino)pyrimidin-4(3H)-one. GTP + 4 H2O <=> Formate + 2,5-Diamino-6-(5-phospho-D-ribosylamino)pyrimidin-4(3H)-one + 2 Orthophosphate (R00425, EC 3.5.4.25). Catalysed by GTP cyclohydrolase II: RIB1 (FOA43_001171).
(2) 2,5-Diamino-6-(5-phospho-D-ribosylamino)pyrimidin-4(3H)-one => 2,5-Diamino-6-(5-phospho-D-ribitylamino)pyrimidin-4(3H)-one. Reaction R09375 or R09376. No gene is listed for this step.
(3) 2,5-Diamino-6-(5-phospho-D-ribitylamino)pyrimidin-4(3H)-one => 5-Amino-6-(5'-phospho-D-ribitylamino)uracil. 2,5-Diamino-6-(5-phospho-D-ribitylamino)pyrimidin-4(3H)-one + H2O <=> 5-Amino-6-(5'-phospho-D-ribitylamino)uracil + Ammonia (R09377). Catalysed by tRNA pseudouridine32 synthase / 2,5-diamino-6-(5-phospho-D-ribitylamino)-pyrimidin-4(3H)-one deaminase: FOA43_002019, FOA43_003947.
(4) 5-Amino-6-(5'-phospho-D-ribitylamino)uracil => 5-Amino-6-(1-D-ribitylamino)uracil. Reaction R07280. No gene is listed for this step.
(5) New starting compound: D-Ribulose 5-phosphate => L-3,4-Dihydroxybutan-2-one 4-phosphate. D-Ribulose 5-phosphate <=> L-3,4-Dihydroxybutan-2-one 4-phosphate + Formate (R07281, EC 4.1.99.12). Catalysed by 3,4-dihydroxy 2-butanone 4-phosphate synthase: RIB3 (FOA43_003732).
(6) 5-Amino-6-(1-D-ribitylamino)uracil + L-3,4-Dihydroxybutan-2-one 4-phosphate => 6,7-Dimethyl-8-(D-ribityl)lumazine. 5-Amino-6-(1-D-ribitylamino)uracil + L-3,4-Dihydroxybutan-2-one 4-phosphate <=> 6,7-Dimethyl-8-(D-ribityl)lumazine + 2 H2O + Orthophosphate (R04457, EC 2.5.1.78). Catalysed by 6,7-dimethyl-8-ribityllumazine synthase: FOA43_002739.
(7) 6,7-Dimethyl-8-(D-ribityl)lumazine => Riboflavin. 2 6,7-Dimethyl-8-(D-ribityl)lumazine <=> Riboflavin + 5-Amino-6-(1-D-ribitylamino)uracil (R00066, EC 2.5.1.9). Catalysed by riboflavin synthase: FOA43_000113.
(8) Riboflavin => FMN. Reaction R00549. No gene is listed for this step.
(9) FMN => FAD. ATP + FMN <=> Diphosphate + FAD (R00161, EC 2.7.7.2). Catalysed by FAD synthetase: FOA43_002020.

Thiamine biosynthesis, pyridoxal-5P => TMP/thiamine/TPP (module M00898, partly present):
(1) Glycine + NAD+ => ADP-5-ethyl-4-methylthiazole-2-carboxylate. NAD+ + Glycine + [Protein]-L-cysteine <=> ADP-5-ethyl-4-methylthiazole-2-carboxylate + Nicotinamide + [Protein]-dehydroalanine + 3 H2O (R10685, EC 2.4.2.60). Catalysed by cysteine-dependent adenosine diphosphate thiazole synthase: STI35 (FOA43_001955).
(2) ADP-5-ethyl-4-methylthiazole-2-carboxylate => 2-(2-Carboxy-4-methylthiazol-5-yl)ethyl phosphate. Reaction R10711. No gene is listed for this step.
(3) New starting compound: Pyridoxal phosphate => 4-Amino-2-methyl-5-(phosphooxymethyl)pyrimidine. Reaction R10686. No gene is listed for this step.
(4) 4-Amino-2-methyl-5-(phosphooxymethyl)pyrimidine => 4-Amino-5-hydroxymethyl-2-methylpyrimidine diphosphate. ATP + 4-Amino-2-methyl-5-(phosphooxymethyl)pyrimidine <=> ADP + 4-Amino-5-hydroxymethyl-2-methylpyrimidine diphosphate (R04509, EC 2.7.4.7). Catalysed by hydroxymethylpyrimidine/phosphomethylpyrimidine kinase / thiaminase: FOA43_001759, FOA43_003954.
(5) 4-Amino-5-hydroxymethyl-2-methylpyrimidine diphosphate + 2-(2-Carboxy-4-methylthiazol-5-yl)ethyl phosphate => Thiamin monophosphate. 4-Amino-5-hydroxymethyl-2-methylpyrimidine diphosphate + 2-(2-Carboxy-4-methylthiazol-5-yl)ethyl phosphate <=> Thiamin monophosphate + Diphosphate + CO2 (R10712, EC 2.5.1.3). Catalysed by thiamine-phosphate diphosphorylase / hydroxyethylthiazole kinase: FOA43_000319.
(6) Thiamin monophosphate => Thiamine. Thiamin monophosphate + H2O <=> Thiamine + Orthophosphate (R02135, EC 3.1.3.1). Catalysed by alkaline phosphatase: FOA43_002114.
(7) Thiamine => Thiamin diphosphate. ATP + Thiamine <=> AMP + Thiamin diphosphate (R00619, EC 2.7.6.2). Catalysed by thiamine pyrophosphokinase: FOA43_003044.

Glutathione biosynthesis, glutamate => glutathione (module M00118, partly present):
(1) L-Glutamate => gamma-L-Glutamyl-L-cysteine. ATP + L-Glutamate + L-Cysteine <=> ADP + Orthophosphate + gamma-L-Glutamyl-L-cysteine (R00894, EC 6.3.2.2). Catalysed by glutamate---cysteine ligase catalytic subunit: FOA43_003280.
(2) gamma-L-Glutamyl-L-cysteine => Glutathione. ATP + gamma-L-Glutamyl-L-cysteine + Glycine <=> ADP + Orthophosphate + Glutathione (R00497, EC 6.3.2.3). Catalysed by glutathione synthase: FOA43_000448.

Further reactions:
- Malonyl-[acp] methyl ester => 3-Ketoglutaryl-[acp] methyl ester. Malonyl-[acp] methyl ester + Malonyl-[acyl-carrier protein] <=> 3-Ketoglutaryl-[acp] methyl ester + CO2 + Acyl-carrier protein (R10115, EC 2.3.1.179). Catalysed by 3-oxoacyl-[acyl-carrier-protein] synthase II: FOA43_002047.
- 3-Ketoglutaryl-[acp] methyl ester => 3-Hydroxyglutaryl-[acp] methyl ester. 3-Ketoglutaryl-[acp] methyl ester + NADPH + H+ <=> 3-Hydroxyglutaryl-[acp] methyl ester + NADP+ (R10116, EC 1.1.1.100). Catalysed by 3-oxoacyl-[acyl-carrier protein] reductase: FOA43_002444.
- Glutaryl-[acp] methyl ester => 3-Ketopimeloyl-[acp] methyl ester. Glutaryl-[acp] methyl ester + Malonyl-[acyl-carrier protein] <=> 3-Ketopimeloyl-[acp] methyl ester + CO2 + Acyl-carrier protein (R10119, EC 2.3.1.179). Catalysed by 3-oxoacyl-[acyl-carrier-protein] synthase II: FOA43_002047.
- 3-Ketopimeloyl-[acp] methyl ester => 3-Hydroxypimeloyl-[acp] methyl ester. 3-Ketopimeloyl-[acp] methyl ester + NADPH + H+ <=> 3-Hydroxypimeloyl-[acp] methyl ester + NADP+ (R10120, EC 1.1.1.100). Catalysed by 3-oxoacyl-[acyl-carrier protein] reductase: FOA43_002444.
- 5-Methoxy-2-methyl-3-(all-trans-polyprenyl)benzene-1,4-diol => 3-Demethylubiquinol. 5-Methoxy-2-methyl-3-(all-trans-polyprenyl)benzene-1,4-diol + Reduced acceptor + Oxygen <=> 3-Demethylubiquinol + Acceptor + H2O (R12067, EC 1.14.99.60). Catalysed by 3-demethoxyubiquinol 3-hydroxylase: FOA43_002058.
- Coproporphyrinogen III => Coproporphyrin III. Coproporphyrinogen III + 3 Oxygen <=> Coproporphyrin III + 3 Hydrogen peroxide (R04178, EC 1.3.3.15). Catalysed by protoporphyrinogen/coproporphyrinogen III oxidase: FOA43_003588.
- D-Fructose 6-phosphate => D-Mannose 6-phosphate. D-Mannose 6-phosphate <=> D-Fructose 6-phosphate (R00772, EC 5.3.1.8). Catalysed by mannose-6-phosphate isomerase: PMI40 (FOA43_001640).
- D-Mannose 6-phosphate <=> D-Mannose 1-phosphate (R01818, EC 5.4.2.8). Catalysed by phosphomannomutase: PMM1 (FOA43_001031).
- D-Mannose 1-phosphate => GDP-mannose. GTP + D-Mannose 1-phosphate <=> Diphosphate + GDP-mannose (R00885, EC 2.7.7.13). Catalysed by mannose-1-phosphate guanylyltransferase: MPG1 (FOA43_000368).
- Glycine => 5-Aminolevulinate. Succinyl-CoA + Glycine <=> 5-Aminolevulinate + CoA + CO2 (R00830, EC 2.3.1.37). Catalysed by 5-aminolevulinate synthase: HEM1 (FOA43_004499).
- D-Glucose 1-phosphate => UDP-glucose. UTP + D-Glucose 1-phosphate <=> Diphosphate + UDP-glucose (R00289, EC 2.7.7.9). Catalysed by UTP--glucose-1-phosphate uridylyltransferase: UGP1 (FOA43_003511).
- D-Glucuronate => L-Gulonate. L-Gulonate + NADP+ <=> D-Glucuronate + NADPH + H+ (R01481, EC 1.1.1.2). Catalysed by alcohol dehydrogenase (NADP+): FOA43_000326, FOA43_001425, FOA43_001956, FOA43_002651.
- 2-Oxo-3-hydroxy-4-phosphobutanoate <=> O-Phospho-4-hydroxy-L-threonine. O-Phospho-4-hydroxy-L-threonine + 2-Oxoglutarate <=> 2-Oxo-3-hydroxy-4-phosphobutanoate + L-Glutamate (R05085, EC 2.6.1.52). Catalysed by phosphoserine aminotransferase: FOA43_001341.
- Pyridoxine phosphate => Pyridoxal phosphate. Pyridoxine phosphate + Oxygen <=> Hydrogen peroxide + Pyridoxal phosphate (R00278, EC 1.4.3.5). Catalysed by pyridoxamine 5'-phosphate oxidase: PDX3 (FOA43_004427).
- Dethiobiotin => Biotin. Dethiobiotin + Sulfur donor + 2 S-Adenosyl-L-methionine + 2 e- + 2 H+ <=> Biotin + 2 L-Methionine + 2 5'-Deoxyadenosine (R01078, EC 2.8.1.6). Catalysed by biotin synthase: BIO2 (FOA43_002233).
- L-Valine <=> 3-Methyl-2-oxobutanoic acid. L-Valine + 2-Oxoglutarate <=> 3-Methyl-2-oxobutanoic acid + L-Glutamate (R01214, EC 2.6.1.42). Catalysed by branched-chain amino acid aminotransferase: BAT1 (FOA43_003448).
- [Glycine cleavage system H]-N6-octanoyl-L-lysine => Dihydrolipoylprotein. [Glycine cleavage system H]-N6-octanoyl-L-lysine + [Fe-S] cluster scaffold protein carrying a [4Fe-4S]2+ cluster + 2 S-Adenosyl-L-methionine + 2 Reduced [2Fe-2S] ferredoxin + 8 H+ <=> Dihydrolipoylprotein + [Fe-S] cluster scaffold protein + 2 Hydrogen sulfide + 4 Fe2+ + 2 L-Methionine + 2 5'-Deoxyadenosine + 2 Oxidized [2Fe-2S] ferredoxin (R12424, EC 2.8.1.8). Catalysed by lipoyl synthase: FOA43_004587.
- Chorismate => 4-Amino-4-deoxychorismate. Chorismate + L-Glutamine <=> 4-Amino-4-deoxychorismate + L-Glutamate (R01716, EC 2.6.1.85). Catalysed by para-aminobenzoate synthetase: FOA43_001520.
- 4-Amino-4-deoxychorismate => 4-Aminobenzoate. 4-Amino-4-deoxychorismate <=> 4-Aminobenzoate + Pyruvate (R05553, EC 4.1.3.38). Catalysed by 4-amino-4-deoxychorismate lyase: FOA43_003334.
- Phylloquinone => Phylloquinol. Phylloquinone + NADH + H+ <=> Phylloquinol + NAD+ (R03816, EC 1.6.5.2). Catalysed by NAD(P)H dehydrogenase (quinone): PST2_1 (FOA43_003319), FOA43_004428, PST2_2 (FOA43_004429).
- Heme => Heme O. Heme + H2O + trans,trans-Farnesyl diphosphate <=> Heme O + Diphosphate (R07411, EC 2.5.1.141). Catalysed by heme o synthase: FOA43_000641.
- Heme O => Heme A. Heme O + H2O + 2 Acceptor <=> Heme A + 2 Reduced acceptor (R07412, EC 1.17.99.9). Catalysed by heme a synthase: FOA43_002209.
- GTP => 7,8-Dihydroneopterin 3'-triphosphate. GTP + H2O <=> 7,8-Dihydroneopterin 3'-triphosphate + Formate (R00424, EC 3.5.4.16). Catalysed by GTP cyclohydrolase IA: FOL2.
- 4-Methyl-5-(2-phosphooxyethyl)thiazole + 4-Amino-5-hydroxymethyl-2-methylpyrimidine diphosphate => Thiamin monophosphate. 4-Amino-5-hydroxymethyl-2-methylpyrimidine diphosphate + 4-Methyl-5-(2-phosphooxyethyl)thiazole <=> Diphosphate + Thiamin monophosphate (R03223, EC 2.5.1.3). Catalysed by thiamine-phosphate diphosphorylase / hydroxyethylthiazole kinase: FOA43_000319.
- Menaquinone => Menaquinol. Menaquinone + H+ + NADH <=> Menaquinol + NAD+ (R02964, EC 1.6.5.2). Catalysed by NAD(P)H dehydrogenase (quinone): PST2_1, FOA43_004428, PST2_2.
- NAD+ => NADP+. ATP + NAD+ <=> ADP + NADP+ (R00104, EC 2.7.1.23). Catalysed by NAD+ kinase: FOA43_003363.
- Dihydrofolate <=> Folate. Dihydrofolate + NAD+ <=> Folate + NADH + H+ (R02235, EC 1.5.1.3). Catalysed by dihydrofolate reductase: FOA43_000253.
- Folate => Tetrahydrofolate. Tetrahydrofolate + 2 NAD+ <=> Folate + 2 NADH + 2 H+ (R00937, EC 1.5.1.3). Catalysed by dihydrofolate reductase: FOA43_000253.
- Tetrahydrofolate <=> THF-L-glutamate. ATP + Tetrahydrofolate + L-Glutamate <=> ADP + Orthophosphate + THF-L-glutamate (R00942, EC 6.3.2.17). Catalysed by folylpolyglutamate synthase: FOA43_002925.
- Folate => Tetrahydrofolate. Tetrahydrofolate + 2 NADP+ <=> Folate + 2 NADPH + 2 H+ (R00940, EC 1.5.1.3). Catalysed by dihydrofolate reductase: FOA43_000253.
- Dihydrofolate <=> Folate. Dihydrofolate + NADP+ <=> Folate + NADPH + H+ (R02236, EC 1.5.1.3). Catalysed by dihydrofolate reductase: FOA43_000253.
- Thiamine => 5-(2-Hydroxyethyl)-4-methylthiazole + 4-Amino-5-hydroxymethyl-2-methylpyrimidine. Thiamine + H2O <=> 4-Amino-5-hydroxymethyl-2-methylpyrimidine + 5-(2-Hydroxyethyl)-4-methylthiazole + H+ (R02133, EC 3.5.99.2). Catalysed by hydroxymethylpyrimidine/phosphomethylpyrimidine kinase / thiaminase: FOA43_001759, FOA43_003954.
- 4-Amino-5-hydroxymethyl-2-methylpyrimidine => 4-Amino-2-methyl-5-(phosphooxymethyl)pyrimidine. ATP + 4-Amino-5-hydroxymethyl-2-methylpyrimidine <=> ADP + 4-Amino-2-methyl-5-(phosphooxymethyl)pyrimidine (R03471, EC 2.7.1.49). Catalysed by hydroxymethylpyrimidine/phosphomethylpyrimidine kinase / thiaminase: FOA43_001759, FOA43_003954.
- 5-(2-Hydroxyethyl)-4-methylthiazole => 4-Methyl-5-(2-phosphooxyethyl)thiazole. ATP + 5-(2-Hydroxyethyl)-4-methylthiazole <=> ADP + 4-Methyl-5-(2-phosphooxyethyl)thiazole (R04448, EC 2.7.1.50). Catalysed by thiamine-phosphate diphosphorylase / hydroxyethylthiazole kinase: FOA43_000319.
- Enzyme N6-(dihydrolipoyl)lysine <=> Enzyme N6-(lipoyl)lysine. Enzyme N6-(dihydrolipoyl)lysine + NAD+ <=> Enzyme N6-(lipoyl)lysine + NADH + H+ (R07618, EC 1.8.1.4). Catalysed by dihydrolipoyl dehydrogenase: LPD1 (FOA43_001580).
- Pyridoxal <=> Pyridoxal phosphate. ATP + Pyridoxal <=> ADP + Pyridoxal phosphate (R00174, EC 2.7.1.35). Catalysed by pyridoxine kinase: FOA43_000397, FOA43_003594.
- L-Methionine => S-Adenosyl-L-methionine. Orthophosphate + Diphosphate + S-Adenosyl-L-methionine <=> ATP + L-Methionine + H2O (R00177, EC 2.5.1.6). Catalysed by S-adenosylmethionine synthetase: SAM1 (FOA43_001559).
- Nicotinamide => Nicotinate. Nicotinamide + H2O <=> Nicotinate + Ammonia (R01268, EC 3.5.1.19). Catalysed by nicotinamidase: FOA43_004158.
- Nicotinate => Nicotinate D-ribonucleotide. Nicotinate D-ribonucleotide + Diphosphate + ADP + Orthophosphate <=> Nicotinate + 5-Phospho-alpha-D-ribose 1-diphosphate + ATP + H2O + H+ (R01724, EC 6.3.4.21). Catalysed by nicotinate phosphoribosyltransferase: FOA43_003268.
- Pyridoxine <=> Pyridoxine phosphate. ATP + Pyridoxine <=> ADP + Pyridoxine phosphate (R01909, EC 2.7.1.35). Catalysed by pyridoxine kinase: FOA43_000397, FOA43_003594.
- 3-(4-Hydroxyphenyl)pyruvate => Homogentisate. 3-(4-Hydroxyphenyl)pyruvate + Oxygen <=> Homogentisate + CO2 (R02521, EC 1.13.11.27). Catalysed by 4-hydroxyphenylpyruvate dioxygenase: FOA43_003862.
- L-Cysteine => [Enzyme]-S-sulfanylcysteine. [Enzyme]-cysteine + L-Cysteine <=> [Enzyme]-S-sulfanylcysteine + L-Alanine (R07460, EC 2.8.1.7). Catalysed by cysteine desulfurase: NFS1 (FOA43_003107).
- 7,8-Dihydrobiopterin => Tetrahydrobiopterin. Tetrahydrobiopterin + NADP+ <=> 7,8-Dihydrobiopterin + NADPH + H+ (R11765, EC 1.5.1.3). Catalysed by dihydrofolate reductase: FOA43_000253.
- THF-polyglutamate <=> THF-polyglutamate. ATP + THF-polyglutamate(n) + L-Glutamate <=> ADP + Orthophosphate + THF-polyglutamate(n+1) (R04241, EC 6.3.2.17). Catalysed by folylpolyglutamate synthase: FOA43_002925.

Modules complete in this genome:
- Ubiquinone biosynthesis, eukaryotes, 4-hydroxybenzoate + polyprenyl-PP => ubiquinone (M00128)
- Adenine ribonucleotide biosynthesis, IMP => ADP,ATP (M00049)
- De novo pyrimidine biosynthesis, glutamine (+ PRPP) => UMP (M00051)
- Pyrimidine ribonucleotide biosynthesis, UMP => UDP/UTP,CDP/CTP (M00052)
- C1-unit interconversion, eukaryotes (M00141)
- Coenzyme A biosynthesis, pantothenate => CoA (M00120)
- Lipoic acid biosynthesis, octanoyl-CoA => dihydrolipoyl-E2 (M00884)
- Pantothenate biosynthesis, 2-oxoisovalerate/spermine => pantothenate (M00913)
